One subsystem of Escherichia_coli_K12_SEED_model (Dordt-Statistics-Research/Bacterial-Code), a genome-scale metabolic model of Escherichia coli K-12: 15 reactions and 19 genes.
The model file names no subsystems; reactions are grouped by the subsystem or pathway that their identifiers have in BiGG, VMH, KEGG or MetaCyc, so a group may be only a fragment of its pathway.

1. CustomReaction, EC 1.4.3.21, 1.4.3.4, 1.4.9.2
   Dopamine + H2O + O2 => H2O2 + NH3 + Protocatechuatealdehyde  (periplasm)
   Genes: fig|83333.1.peg.1376

2. Allantoin amidohydrolase, EC 3.5.2.5
   Allantoin + H2O => Allantoate + H+  (cytosol_0)
   Genes: fig|83333.1.peg.508

3. ATP carbamate phosphotransferase, EC 2.7.2.2
   NH3 + ATP + CO2 <=> Carbamoylphosphate + ADP + 2 H+  (cytosol_0)
   Genes: fig|83333.1.peg.518 or fig|83333.1.peg.320 or fig|83333.1.peg.2826

4. Cyanate aminohydrolase, EC 4.2.1.104
   H2CO3 + 3 H+ + Cyanate => NH3 + 2 CO2  (cytosol_0)
   Genes: fig|83333.1.peg.337

5. Nitrous oxide acceptor oxidoreductase NO forming, EC 1.7.99.7
   NADH + 2 NO + H+ => Nitrous oxide + NAD + H2O  (cytosol_0)
   Genes: fig|83333.1.peg.2665 and fig|83333.1.peg.2666

6. Nitrate reductase Ubiquinol 8, EC 1.7.99.4
   Nitrate [periplasm] + Ubiquinol-8 [cytosol_0] => Nitrite [periplasm] + H2O [periplasm] + Ubiquinone-8 [cytosol_0]
   Genes: fig|83333.1.peg.2177 and fig|83333.1.peg.2180 and fig|83333.1.peg.2176 and fig|83333.1.peg.2179 and fig|83333.1.peg.2178

7. nitrite Reductase Ubiquinole 8 periplasm
   Nitrite [periplasm] + 2 H+ [periplasm] + 3 Ubiquinol-8 [cytosol_0] => NH3 [periplasm] + 2 H2O [periplasm] + 3 Ubiquinone-8 [cytosol_0]
   Genes: fig|83333.1.peg.3980 and fig|83333.1.peg.3981 and fig|83333.1.peg.3982 and fig|83333.1.peg.3983

8. nitrite Reductase Menaquinole 8 periplasm
   Nitrite [periplasm] + 3 Menaquinol 8 [cytosol_0] + 2 H+ [periplasm] => NH3 [periplasm] + 2 H2O [periplasm] + 3 Menaquinone 8 [cytosol_0]
   Genes: fig|83333.1.peg.3980 and fig|83333.1.peg.3981 and fig|83333.1.peg.3982 and fig|83333.1.peg.3983

9. Nitrate reductase Menaquinol 8 periplasm, EC 1.7.99.4
   Menaquinol 8 [cytosol_0] + Nitrate [periplasm] => Nitrite [periplasm] + H2O [periplasm] + Menaquinone 8 [cytosol_0]
   Genes: fig|83333.1.peg.2177 and fig|83333.1.peg.2180 and fig|83333.1.peg.2176

10. nitric oxide NADPH2 oxygen oxidoreductase, EC 1.14.12.17
   NADH + 2 NO + 2 O2 => NAD + H+ + 2 Nitrate  (cytosol_0)
   Genes: fig|83333.1.peg.2522

11. nitric oxide NADPH2 oxygen oxidoreductase, EC 1.14.12.17
   2 NO + NADPH + 2 O2 => NADP + H+ + 2 Nitrate  (cytosol_0)
   Genes: fig|83333.1.peg.2522

12. Carbamoyl phosphate oxamate carbamoyltransferase, EC 2.1.3.5
   Oxalurate + Phosphate => Carbamoylphosphate + Oxamate  (cytosol_0)
   Genes: unknown gene

13. CustomReaction, EC 1.4.3.21, 1.4.3.22, 1.4.3.4
   Phenethylamine + H2O + O2 => H2O2 + NH3 + alpha-Tolualdehyde  (periplasm)
   Genes: fig|83333.1.peg.1376

14. CustomReaction, EC 1.4.3.21, 1.4.3.22, 1.4.3.4
   Tyramine + H2O + O2 => H2O2 + 4-Hydroxyphenylacetaldehyde + NH3  (periplasm)
   Genes: fig|83333.1.peg.1376

15. Ureidoglycolate amidohydrolase decarboxylating, EC 3.5.3.19
   H2O + 2 H+ + Ureidoglycolate => 2 NH3 + Glyoxalate + CO2  (cytosol_0)
   Genes: fig|83333.1.peg.501

Subsystem: Nitrogen metabolism